Transport, Inner Membrane in Escherichia coli str. K-12 substr. MG1655 (part 1 of 2)
Subsystem of Result_E_coli_K12_iJO1366 (ankueken/SCC), a genome-scale metabolic model of Escherichia coli str. K-12 substr. MG1655. It holds 312 reactions and 236 genes.

1. 1,2 diacylglycerol transport via flipping (periplasm to cytoplasm, n-C12:0)
   1,2-Diacyl-sn-glycerol (didodecanoyl, n-C12:0) [periplasm] => 1,2-Diacyl-sn-glycerol (didodecanoyl, n-C12:0) [cytosol]

2. 1,2 diacylglycerol transport via flipping (periplasm to cytoplasm, n-C14:0)
   1,2-Diacyl-sn-glycerol (ditetradecanoyl, n-C14:0) [periplasm] => 1,2-Diacyl-sn-glycerol (ditetradecanoyl, n-C14:0) [cytosol]

3. 1,2 diacylglycerol transport via flipping (periplasm to cytoplasm, n-C14:1)
   1,2-Diacyl-sn-glycerol (ditetradec-7-enoyl, n-C14:1) [periplasm] => 1,2-Diacyl-sn-glycerol (ditetradec-7-enoyl, n-C14:1) [cytosol]

4. 1,2 diacylglycerol transport via flipping (periplasm to cytoplasm, n-C16:0)
   1,2-Diacyl-sn-glycerol (dihexadecanoyl, n-C16:0) [periplasm] => 1,2-Diacyl-sn-glycerol (dihexadecanoyl, n-C16:0) [cytosol]

5. 1,2 diacylglycerol transport via flipping (periplasm to cytoplasm, n-C16:1)
   1,2-Diacyl-sn-glycerol (dihexadec-9-enoyl, n-C16:1) [periplasm] => 1,2-Diacyl-sn-glycerol (dihexadec-9-enoyl, n-C16:1) [cytosol]

6. 1,2 diacylglycerol transport via flipping (periplasm to cytoplasm, n-C18:0)
   1,2-Diacyl-sn-glycerol (dioctadecanoyl, n-C18:0) [periplasm] => 1,2-Diacyl-sn-glycerol (dioctadecanoyl, n-C18:0) [cytosol]

7. 1,2 diacylglycerol transport via flipping (periplasm to cytoplasm, n-C18:1)
   1,2-Diacyl-sn-glycerol (dioctadec-11-enoyl, n-C18:1) [periplasm] => 1,2-Diacyl-sn-glycerol (dioctadec-11-enoyl, n-C18:1) [cytosol]

8. (R)-Propane-1,2-diol facilitated transport (periplasm)
   (R)-Propane-1,2-diol [periplasm] <=> (R)-Propane-1,2-diol [cytosol]

9. (S)-Propane-1,2-diol facilitated transport (periplasm)
   (S)-Propane-1,2-diol [periplasm] <=> (S)-Propane-1,2-diol [cytosol]

10. 1,4-alpha-D-glucan transport via ABC system (periplasm)
   ATP [cytosol] + H2O [cytosol] + 1,4-alpha-D-glucan [periplasm] => 1,4-alpha-D-glucan [cytosol] + ADP [cytosol] + H+ [cytosol] + Phosphate [cytosol]
   Genes: malE and malF and malG and malK

11. 2,3-diaminopropionate transport in via proton symport
   2,3-diaminopropionate [periplasm] + H+ [periplasm] => 2,3-diaminopropionate [cytosol] + H+ [cytosol]

12. 2-Acyl-sn-glycero-3-phosphatidate (n-C12:0) transporter via facilitated diffusion (periplasm)
   2-dodecanoyl-sn-glycerol 3-phosphate [periplasm] => 2-dodecanoyl-sn-glycerol 3-phosphate [cytosol]
   Genes: lplT

13. 2-Acyl-sn-glycero-3-phosphatidate (n-C14:0) transporter via facilitated diffusion (periplasm)
   2-tetradecanoyl-sn-glycerol 3-phosphate [periplasm] => 2-tetradecanoyl-sn-glycerol 3-phosphate [cytosol]
   Genes: lplT

14. 2-Acyl-sn-glycero-3-phosphatidate (n-C14:1) transporter via facilitated diffusion (periplasm)
   2-tetradec-7-enoyl-sn-glycerol 3-phosphate [periplasm] => 2-tetradec-7-enoyl-sn-glycerol 3-phosphate [cytosol]
   Genes: lplT

15. 2-Acyl-sn-glycero-3-phosphatidate (n-C16:0) transporter via facilitated diffusion (periplasm)
   2-hexadecanoyl-sn-glycerol 3-phosphate [periplasm] => 2-hexadecanoyl-sn-glycerol 3-phosphate [cytosol]
   Genes: lplT

16. 2-Acyl-sn-glycero-3-phosphatidate (n-C16:1) transporter via facilitated diffusion (periplasm)
   2-hexadec-9-enoyl-sn-glycerol 3-phosphate [periplasm] => 2-hexadec-9-enoyl-sn-glycerol 3-phosphate [cytosol]
   Genes: lplT

17. 2-Acyl-sn-glycero-3-phosphatidate (n-C18:0) transporter via facilitated diffusion (periplasm)
   2-octadecanoyl-sn-glycerol 3-phosphate [periplasm] => 2-octadecanoyl-sn-glycerol 3-phosphate [cytosol]
   Genes: lplT

18. 2-Acyl-sn-glycero-3-phosphatidate (n-C18:1) transporter via facilitated diffusion (periplasm)
   2-octadec-11-enoyl-sn-glycerol 3-phosphate [periplasm] => 2-octadec-11-enoyl-sn-glycerol 3-phosphate [cytosol]
   Genes: lplT

19. 2-Acyl-sn-glycero-3-phosphoethanolamine (n-C12:0) transporter via facilitated diffusion (periplasm)
   2-Acyl-sn-glycero-3-phosphoethanolamine (n-C12:0) [periplasm] => 2-Acyl-sn-glycero-3-phosphoethanolamine (n-C12:0) [cytosol]
   Genes: lplT

20. 2-Acyl-sn-glycero-3-phosphoethanolamine (n-C14:0) transporter via facilitated diffusion (periplasm)
   2-Acyl-sn-glycero-3-phosphoethanolamine (n-C14:0) [periplasm] => 2-Acyl-sn-glycero-3-phosphoethanolamine (n-C14:0) [cytosol]
   Genes: lplT

21. 2-Acyl-sn-glycero-3-phosphoethanolamine (n-C14:1) transporter via facilitated diffusion (periplasm)
   2-Acyl-sn-glycero-3-phosphoethanolamine (n-C14:1) [periplasm] => 2-Acyl-sn-glycero-3-phosphoethanolamine (n-C14:1) [cytosol]
   Genes: lplT

22. 2-Acyl-sn-glycero-3-phosphoethanolamine (n-C16:0) transporter via facilitated diffusion (periplasm)
   2-Acyl-sn-glycero-3-phosphoethanolamine (n-C16:0) [periplasm] => 2-Acyl-sn-glycero-3-phosphoethanolamine (n-C16:0) [cytosol]
   Genes: lplT

23. 2-Acyl-sn-glycero-3-phosphoethanolamine (n-C16:1) transporter via facilitated diffusion (periplasm)
   2-Acyl-sn-glycero-3-phosphoethanolamine (n-C16:1) [periplasm] => 2-Acyl-sn-glycero-3-phosphoethanolamine (n-C16:1) [cytosol]
   Genes: lplT

24. 2-Acyl-sn-glycero-3-phosphoethanolamine (n-C18:0) transporter via facilitated diffusion (periplasm)
   2-Acyl-sn-glycero-3-phosphoethanolamine (n-C18:0) [periplasm] => 2-Acyl-sn-glycero-3-phosphoethanolamine (n-C18:0) [cytosol]
   Genes: lplT

25. 2-Acyl-sn-glycero-3-phosphoethanolamine (n-C18:1) transporter via facilitated diffusion (periplasm)
   2-Acyl-sn-glycero-3-phosphoethanolamine (n-C18:1) [periplasm] => 2-Acyl-sn-glycero-3-phosphoethanolamine (n-C18:1) [cytosol]
   Genes: lplT

26. 2-Acyl-sn-glycero-3-phosphoglycerol (n-C12:0) transporter via facilitated diffusion (periplasm)
   2-Acyl-sn-glycero-3-phosphoglycerol (n-C12:0) [periplasm] => 2-Acyl-sn-glycero-3-phosphoglycerol (n-C12:0) [cytosol]
   Genes: lplT

27. 2-Acyl-sn-glycero-3-phosphoglycerol (n-C14:0) transporter via facilitated diffusion (periplasm)
   2-Acyl-sn-glycero-3-phosphoglycerol (n-C14:0) [periplasm] => 2-Acyl-sn-glycero-3-phosphoglycerol (n-C14:0) [cytosol]
   Genes: lplT

28. 2-Acyl-sn-glycero-3-phosphoglycerol (n-C14:1) transporter via facilitated diffusion (periplasm)
   2-Acyl-sn-glycero-3-phosphoglycerol (n-C14:1) [periplasm] => 2-Acyl-sn-glycero-3-phosphoglycerol (n-C14:1) [cytosol]
   Genes: lplT

29. 2-Acyl-sn-glycero-3-phosphoglycerol (n-C16:0) transporter via facilitated diffusion (periplasm)
   2-Acyl-sn-glycero-3-phosphoglycerol (n-C16:0) [periplasm] => 2-Acyl-sn-glycero-3-phosphoglycerol (n-C16:0) [cytosol]
   Genes: lplT

30. 2-Acyl-sn-glycero-3-phosphoglycerol (n-C16:1) transporter via facilitated diffusion (periplasm)
   2-Acyl-sn-glycero-3-phosphoglycerol (n-C16:1) [periplasm] => 2-Acyl-sn-glycero-3-phosphoglycerol (n-C16:1) [cytosol]
   Genes: lplT

31. 2-Acyl-sn-glycero-3-phosphoglycerol (n-C18:0) transporter via facilitated diffusion (periplasm)
   2-Acyl-sn-glycero-3-phosphoglycerol (n-C18:0) [periplasm] => 2-Acyl-sn-glycero-3-phosphoglycerol (n-C18:0) [cytosol]
   Genes: lplT

32. 2-Acyl-sn-glycero-3-phosphoglycerol (n-C18:1) transporter via facilitated diffusion (periplasm)
   2-Acyl-sn-glycero-3-phosphoglycerol (n-C18:1) [periplasm] => 2-Acyl-sn-glycero-3-phosphoglycerol (n-C18:1) [cytosol]
   Genes: lplT

33. 3-hydroxypropionate transport via proton symport (periplasm)
   3-Hydroxypropanoate [cytosol] + H+ [cytosol] => 3-Hydroxypropanoate [periplasm] + H+ [periplasm]

34. 5-Dehydro-D-gluconate transport via proton symport, reversible (periplasm)
   5-Dehydro-D-gluconate [periplasm] + H+ [periplasm] <=> 5-Dehydro-D-gluconate [cytosol] + H+ [cytosol]
   Genes: idnT

35. 5-Methylthio-D-ribose transport via proton symport (periplasm)
   5-Methylthio-D-ribose [cytosol] + H+ [cytosol] => 5-Methylthio-D-ribose [periplasm] + H+ [periplasm]

36. acetoacetate transport via proton symport  (periplasm)
   Acetoacetate [periplasm] + H+ [periplasm] <=> Acetoacetate [cytosol] + H+ [cytosol]
   Genes: atoE

37. acetaldehyde reversible transport (periplasm)
   Acetaldehyde [periplasm] <=> Acetaldehyde [cytosol]
   Genes: none (spontaneous)

38. N-Acetyl-D-glucosamine transport via PEP:Pyr PTS  (periplasm)
   Phosphoenolpyruvate [cytosol] + N-Acetyl-D-glucosamine [periplasm] => N-Acetyl-D-glucosamine 6-phosphate [cytosol] + Pyruvate [cytosol]
   Genes: (crr and ptsG and ptsH and ptsI) or (nagE and ptsH and ptsI)

39. pyruvate reversible transport via proton symport (periplasm)
   H+ [periplasm] + Pyruvate [periplasm] <=> H+ [cytosol] + Pyruvate [cytosol]

40. N-acetyl-D-mannosamine transport via PTS  (periplasm)
   Phosphoenolpyruvate [cytosol] + N-Acetyl-D-mannosamine [periplasm] => N-Acetyl-D-mannosamine 6-phosphate [cytosol] + Pyruvate [cytosol]
   Genes: manX and manY and manZ and ptsH and ptsI

41. N-acetylmuramate transport via PEP:Pyr PTS (periplasm)
   Phosphoenolpyruvate [cytosol] + N-Acetylmuramate [periplasm] => N-acetylmuramate 6-phosphate [cytosol] + Pyruvate [cytosol]
   Genes: crr and murP and ptsH and ptsI

42. N-acetylneuraminate proton symport (periplasm)
   N-Acetylneuraminate [periplasm] + H+ [periplasm] => N-Acetylneuraminate [cytosol] + H+ [cytosol]
   Genes: nanT

43. O-Acetyl-L-serine export via facilitated transport
   O-Acetyl-L-serine [cytosol] => O-Acetyl-L-serine [periplasm]
   Genes: eamB or eamA

44. acetate reversible transport via proton symport (periplasm)
   Acetate [periplasm] + H+ [periplasm] <=> Acetate [cytosol] + H+ [cytosol]

45. Na+/Acetate symport (periplasm)
   Acetate [periplasm] + Sodium [periplasm] => Acetate [cytosol] + Sodium [cytosol]
   Genes: actP

46. adenine transport via proton symport (reversible) (periplasm)
   Adenine [periplasm] + H+ [periplasm] <=> Adenine [cytosol] + H+ [cytosol]
   Genes: xanP or adeP

47. adenosine transport in via proton symport (periplasm)
   Adenosine [periplasm] + H+ [periplasm] => Adenosine [cytosol] + H+ [cytosol]
   Genes: nupG or nupC

48. adenosine transport in via proton symport, reversible (periplasm)
   Adenosine [periplasm] + H+ [periplasm] <=> Adenosine [cytosol] + H+ [cytosol]
   Genes: xapB

49. Adenosylcobalamin transport via ABC system (periplasm)
   ATP [cytosol] + H2O [cytosol] + Adenosylcobalamin [periplasm] => Adenosylcobalamin [cytosol] + ADP [cytosol] + H+ [cytosol] + Phosphate [cytosol]
   Genes: btuC and btuD and btuF

50. 2-oxoglutarate reversible transport via symport (periplasm)
   2-Oxoglutarate [periplasm] + H+ [periplasm] <=> 2-Oxoglutarate [cytosol] + H+ [cytosol]
   Genes: kgtP

51. D-alanyl-D-alanine (DalaDala) transport via ABC system (periplasm)
   ATP [cytosol] + H2O [cytosol] + D-Alanyl-D-alanine [periplasm] => ADP [cytosol] + D-Alanyl-D-alanine [cytosol] + H+ [cytosol] + Phosphate [cytosol]
   Genes: (ddpA and ddpB and ddpC and ddpD and ddpF) or (dppA and dppB and dppC and dppD and dppF)

52. L-alanine transport via ABC system (periplasm)
   ATP [cytosol] + H2O [cytosol] + L-Alanine [periplasm] => ADP [cytosol] + L-Alanine [cytosol] + H+ [cytosol] + Phosphate [cytosol]
   Genes: livF and livG and livH and livJ and livM

53. L-alanine reversible transport via proton symport (periplasm)
   L-Alanine [periplasm] + H+ [periplasm] <=> L-Alanine [cytosol] + H+ [cytosol]

54. L-alanine transport in via proton symport (periplasm)
   L-Alanine [periplasm] + H+ [periplasm] => L-Alanine [cytosol] + H+ [cytosol]
   Genes: cycA

55. L-alanine transport in via sodium symport (periplasm)
   L-Alanine [periplasm] + Sodium [periplasm] => L-Alanine [cytosol] + Sodium [cytosol]
   Genes: yaaJ

56. allantoin transport in via proton symport (periplasm)
   Allantoin [periplasm] + H+ [periplasm] <=> Allantoin [cytosol] + H+ [cytosol]
   Genes: allW

57. D-allose transport via ABC system (periplasm)
   ATP [cytosol] + H2O [cytosol] + D-Allose [periplasm] => ADP [cytosol] + D-Allose [cytosol] + H+ [cytosol] + Phosphate [cytosol]
   Genes: alsA and alsB and alsC

58. aerobactin transport via ABC system (periplasm)
   ATP [cytosol] + H2O [cytosol] + Aerobactin [periplasm] => ADP [cytosol] + Aerobactin [cytosol] + H+ [cytosol] + Phosphate [cytosol]
   Genes: fhuB and fhuC and fhuD

59. L-ascorbate transport via PEP:Pyr PTS (periplasm)
   Phosphoenolpyruvate [cytosol] + L-Ascorbate [periplasm] => L-ascorbate-6-phosphate [cytosol] + Pyruvate [cytosol]
   Genes: ptsH and ptsI and ulaC and ulaB and ulaA

60. L-asparagine transport via ABC system (periplasm)
   ATP [cytosol] + H2O [cytosol] + L-Asparagine [periplasm] => ADP [cytosol] + L-Asparagine [cytosol] + H+ [cytosol] + Phosphate [cytosol]

61. L-asparagine reversible transport via proton symport (periplasm)
   L-Asparagine [periplasm] + H+ [periplasm] <=> L-Asparagine [cytosol] + H+ [cytosol]
   Genes: ansP

62. L-aspartate transport via ABC system (periplasm), EC 3.6.3.21
   ATP [cytosol] + H2O [cytosol] + L-Aspartate [periplasm] => ADP [cytosol] + L-Aspartate [cytosol] + H+ [cytosol] + Phosphate [cytosol]
   Genes: gltI and gltJ and gltK and gltL

63. L-aspartate transport in via proton symport (periplasm) reversible
   L-Aspartate [periplasm] + H+ [periplasm] <=> L-Aspartate [cytosol] + H+ [cytosol]

64. Aspartate transport via proton symport (2 H) (periplasm)
   L-Aspartate [periplasm] + 2 H+ [periplasm] => L-Aspartate [cytosol] + 2 H+ [cytosol]
   Genes: dctA

65. L-asparate transport via proton symport (3 H) (periplasm)
   L-Aspartate [periplasm] + 3 H+ [periplasm] => L-Aspartate [cytosol] + 3 H+ [cytosol]
   Genes: dcuA or dcuB

66. L-aspartate transport in via proton symport (periplasm)
   L-Aspartate [periplasm] + H+ [periplasm] => L-Aspartate [cytosol] + H+ [cytosol]
   Genes: gltP

67. beta-alanine transport in via proton symport (periplasm)
   beta-Alanine [periplasm] + H+ [periplasm] => beta-Alanine [cytosol] + H+ [cytosol]
   Genes: cycA

68. Biotin transport via proton symport (periplasm)
   Biotin [periplasm] + H+ [periplasm] => Biotin [cytosol] + H+ [cytosol]

69. butanesulfonate transport via ABC system (periplasm)
   ATP [cytosol] + H2O [cytosol] + butanesulfonate [periplasm] => ADP [cytosol] + butanesulfonate [cytosol] + H+ [cytosol] + Phosphate [cytosol]
   Genes: (ssuA and ssuB and ssuC) or (tauA and tauB and tauC)

70. Butyrate transport via proton symport, reversible (periplasm)
   Butyrate (n-C4:0) [periplasm] + H+ [periplasm] <=> Butyrate (n-C4:0) [cytosol] + H+ [cytosol]
   Genes: atoE

71. Cob(1)alamin transport via ABC system (periplasm), EC 3.6.3.33
   ATP [cytosol] + H2O [cytosol] + Cob(I)alamin [periplasm] => ADP [cytosol] + Cob(I)alamin [cytosol] + H+ [cytosol] + Phosphate [cytosol]
   Genes: btuC and btuD and btuF

72. L-Cysteinylglycine (Cys-Gly) transport via ABC system (periplasm)
   ATP [cytosol] + H2O [cytosol] + Cys-Gly [periplasm] => ADP [cytosol] + Cys-Gly [cytosol] + H+ [cytosol] + Phosphate [cytosol]
   Genes: dppA and dppB and dppC and dppD and dppF

73. chitobiose transport via PEP:Pyr PTS (periplasm)
   Phosphoenolpyruvate [cytosol] + N,N'-diacetylchitobiose [periplasm] => diacetylchitobiose-6-phosphate [cytosol] + Pyruvate [cytosol]
   Genes: ptsI

74. CO2 transporter via diffusion (periplasm)
   CO2 [periplasm] <=> CO2 [cytosol]
   Genes: none (spontaneous)

75. coprogen transport via ABC system (periplasm)
   ATP [cytosol] + H2O [cytosol] + coprogen [periplasm] => ADP [cytosol] + coprogen [cytosol] + H+ [cytosol] + Phosphate [cytosol]
   Genes: fhuB and fhuC and fhuD

76. L-carnitine transport via ABC system (periplasm)
   ATP [cytosol] + H2O [cytosol] + L-Carnitine [periplasm] => ADP [cytosol] + L-Carnitine [cytosol] + H+ [cytosol] + Phosphate [cytosol]
   Genes: proV and proW and proX

77. L-carnitine outward transport (H+ antiport)
   L-Carnitine [periplasm] + H+ [periplasm] <=> L-Carnitine [cytosol] + H+ [cytosol]
   Genes: proP

78. cytosine transport in via proton symport (periplasm)
   Cytosine [periplasm] + H+ [periplasm] => Cytosine [cytosol] + H+ [cytosol]
   Genes: codB

79. crotonobetaine transport via ABC system (periplasm)
   ATP [cytosol] + H2O [cytosol] + crotonobetaine [periplasm] => ADP [cytosol] + crotonobetaine [cytosol] + H+ [cytosol] + Phosphate [cytosol]
   Genes: proV and proW and proX

80. cronobetaine outward transport (H+ antiport)
   crotonobetaine [periplasm] + H+ [periplasm] <=> crotonobetaine [cytosol] + H+ [cytosol]
   Genes: proP

81. Cyanate transport via proton symport (periplasm)
   Cyanate [periplasm] + H+ [periplasm] => Cyanate [cytosol] + H+ [cytosol]
   Genes: cynX

82. D-cysteine uptake via ABC system (periplasm)
   ATP [cytosol] + H2O [cytosol] + D-Cysteine [periplasm] => ADP [cytosol] + D-Cysteine [cytosol] + H+ [cytosol] + Phosphate [cytosol]

83. cytidine transport in via proton symport (periplasm)
   Cytidine [periplasm] + H+ [periplasm] => Cytidine [cytosol] + H+ [cytosol]
   Genes: nupC or nupG

84. cytidine transport in via proton symport, reversible (periplasm)
   Cytidine [periplasm] + H+ [periplasm] <=> Cytidine [cytosol] + H+ [cytosol]
   Genes: xapB

85. D-lactate transport via proton symport (periplasm)
   H+ [periplasm] + D-Lactate [periplasm] <=> H+ [cytosol] + D-Lactate [cytosol]
   Genes: lldP or glcA

86. deoxyadenosine transport in via proton symport (periplasm)
   Deoxyadenosine [periplasm] + H+ [periplasm] => Deoxyadenosine [cytosol] + H+ [cytosol]
   Genes: nupG or nupC

87. D-alanine transport in via proton symport (periplasm)
   D-Alanine [periplasm] + H+ [periplasm] => D-Alanine [cytosol] + H+ [cytosol]
   Genes: cycA

88. M-diaminopimelic acid ABC transport (periplasm)
   ATP [cytosol] + H2O [cytosol] + meso-2,6-Diaminoheptanedioate [periplasm] => meso-2,6-Diaminoheptanedioate [cytosol] + ADP [cytosol] + H+ [cytosol] + Phosphate [cytosol]

89. deoxycytidine transport in via proton symport (periplasm)
   Deoxycytidine [periplasm] + H+ [periplasm] => Deoxycytidine [cytosol] + H+ [cytosol]
   Genes: nupC or nupG

90. 2-dehydro-3-deoxy-D-gluconate transport via proton symport, reversible (periplasm)
   2-Dehydro-3-deoxy-D-gluconate [periplasm] + H+ [periplasm] <=> 2-Dehydro-3-deoxy-D-gluconate [cytosol] + H+ [cytosol]
   Genes: kdgT

91. deoxyguanosine transport in via proton symport (periplasm)
   Deoxyguanosine [periplasm] + H+ [periplasm] => Deoxyguanosine [cytosol] + H+ [cytosol]
   Genes: nupG

92. Dihydroxyacetone transport via facilitated diffusion (periplasm)
   Dihydroxyacetone [periplasm] <=> Dihydroxyacetone [cytosol]

93. deoxyinosine transport in via proton symport (periplasm)
   Deoxyinosine [periplasm] + H+ [periplasm] => Deoxyinosine [cytosol] + H+ [cytosol]
   Genes: nupG

94. D-serine transport in via proton symport (periplasm)
   H+ [periplasm] + D-Serine [periplasm] => H+ [cytosol] + D-Serine [cytosol]
   Genes: cycA

95. deoxyuridine transport in via proton symport (periplasm)
   Deoxyuridine [periplasm] + H+ [periplasm] => Deoxyuridine [cytosol] + H+ [cytosol]
   Genes: nupG or nupC

96. ethanolamine transport in via proton symport
   Ethanolamine [periplasm] + H+ [periplasm] => Ethanolamine [cytosol] + H+ [cytosol]

97. ethanesulfonate transport via ABC system (periplasm)
   ATP [cytosol] + H2O [cytosol] + ethanesulfonate [periplasm] => ADP [cytosol] + ethanesulfonate [cytosol] + H+ [cytosol] + Phosphate [cytosol]
   Genes: ssuA and ssuB and ssuC

98. ethanol reversible transport via diffusion (periplasm)
   Ethanol [periplasm] <=> Ethanol [cytosol]
   Genes: none (spontaneous)

99. Fructose-6-phosphate transport via phosphate antiport (periplasm)
   2 Phosphate [cytosol] + D-Fructose 6-phosphate [periplasm] => D-Fructose 6-phosphate [cytosol] + 2 Phosphate [periplasm]
   Genes: uhpT

100. formaldehyde transport via diffusion (periplasm)
   Formaldehyde [periplasm] <=> Formaldehyde [cytosol]
   Genes: none (spontaneous)

101. enterochelin transport (secretion)
   Enterochelin [cytosol] + H+ [periplasm] => H+ [cytosol] + Enterochelin [periplasm]
   Genes: entS

102. Fructoselysine transport via proton symport (periplasm)
   fructoselysine [periplasm] + H+ [periplasm] => fructoselysine [cytosol] + H+ [cytosol]
   Genes: frlA

103. D-fructuronate transport via proton symport, reversible (periplasm)
   D-Fructuronate [periplasm] + H+ [periplasm] <=> D-Fructuronate [cytosol] + H+ [cytosol]
   Genes: gntP

104. Fructose transport via PEP:Pyr PTS (f6p generating) (periplasm)
   Phosphoenolpyruvate [cytosol] + D-Fructose [periplasm] => D-Fructose 6-phosphate [cytosol] + Pyruvate [cytosol]
   Genes: manX and manY and manZ and ptsH and ptsI

105. D-fructose transport via PEP:Pyr PTS (periplasm)
   Phosphoenolpyruvate [cytosol] + D-Fructose [periplasm] => D-Fructose 1-phosphate [cytosol] + Pyruvate [cytosol]
   Genes: fruA and fruB and ptsH and ptsI

106. L-fucose transport via proton symport (periplasm)
   L-Fucose [periplasm] + H+ [periplasm] <=> L-Fucose [cytosol] + H+ [cytosol]
   Genes: fucP

107. Fumarate transport via proton symport (2 H) (periplasm)
   Fumarate [periplasm] + 2 H+ [periplasm] => Fumarate [cytosol] + 2 H+ [cytosol]
   Genes: dctA

108. Fumarate transport via proton symport (3 H) (periplasm)
   Fumarate [periplasm] + 3 H+ [periplasm] => Fumarate [cytosol] + 3 H+ [cytosol]
   Genes: dcuA or dcuB or dcuC

109. sn-glycerol-3-phosphoethanolamine transport via ABC system (periplasm)
   ATP [cytosol] + H2O [cytosol] + sn-Glycero-3-phosphoethanolamine [periplasm] => ADP [cytosol] + sn-Glycero-3-phosphoethanolamine [cytosol] + H+ [cytosol] + Phosphate [cytosol]
   Genes: ugpA and ugpB and ugpC and ugpE

110. sn-glycerol-3-phosphoglycerol transport via ABC system (periplasm)
   ATP [cytosol] + H2O [cytosol] + Glycerophosphoglycerol [periplasm] => ADP [cytosol] + Glycerophosphoglycerol [cytosol] + H+ [cytosol] + Phosphate [cytosol]
   Genes: ugpA and ugpB and ugpC and ugpE

111. sn-glycerol-3-phosphoserine transport via ABC system (periplasm)
   ATP [cytosol] + H2O [cytosol] + Glycerophosphoserine [periplasm] => ADP [cytosol] + Glycerophosphoserine [cytosol] + H+ [cytosol] + Phosphate [cytosol]
   Genes: ugpA and ugpB and ugpC and ugpE

112. Glucose-6-phosphate transport via phosphate antiport (periplasm)
   2 Phosphate [cytosol] + D-Glucose 6-phosphate [periplasm] => D-Glucose 6-phosphate [cytosol] + 2 Phosphate [periplasm]
   Genes: uhpT

113. L-galactonate transport via proton symport (periplasm)
   L-Galactonate [periplasm] + H+ [periplasm] => L-Galactonate [cytosol] + H+ [cytosol]
   Genes: lgoT

114. D-galactonate transport via proton symport (periplasm)
   D-Galactonate [periplasm] + H+ [periplasm] => D-Galactonate [cytosol] + H+ [cytosol]
   Genes: dgoT

115. D-galactarte transport via proton symport, reversible (periplasm)
   D-Galactarate [periplasm] + H+ [periplasm] <=> D-Galactarate [cytosol] + H+ [cytosol]
   Genes: gudP or garP

116. Galactitol transport via PEP:Pyr PTS (periplasm)
   Phosphoenolpyruvate [cytosol] + Galactitol [periplasm] => Galactitol 1-phosphate [cytosol] + Pyruvate [cytosol]
   Genes: gatA and gatB and gatC and ptsH and ptsI

117. D-galacturonate transport via proton symport, reversible (periplasm)
   D-Galacturonate [periplasm] + H+ [periplasm] <=> D-Galacturonate [cytosol] + H+ [cytosol]
   Genes: exuT

118. D-galactose transport via ABC system (periplasm), EC 3.6.3.17
   ATP [cytosol] + H2O [cytosol] + D-Galactose [periplasm] => ADP [cytosol] + D-Galactose [cytosol] + H+ [cytosol] + Phosphate [cytosol]
   Genes: (mglA and mglB and mglC) or (yjfF and ytfQ and ytfR and ytfT)

119. D-galactose transport in via proton symport (periplasm)
   D-Galactose [periplasm] + H+ [periplasm] => D-Galactose [cytosol] + H+ [cytosol]
   Genes: galP

120. D-Glucosamine 6-phosphate transport via phosphate antiport (periplasm)
   2 Phosphate [cytosol] + D-Glucosamine 6-phosphate [periplasm] => D-Glucosamine 6-phosphate [cytosol] + 2 Phosphate [periplasm]
   Genes: uhpT

121. D-glucosamine transport via PEP:Pyr PTS (periplasm)
   Phosphoenolpyruvate [cytosol] + D-Glucosamine [periplasm] => D-Glucosamine 6-phosphate [cytosol] + Pyruvate [cytosol]
   Genes: manX and manY and manZ and ptsH and ptsI

122. D-gluconate transport via proton symport, reversible (periplasm)
   D-Gluconate [periplasm] + H+ [periplasm] <=> D-Gluconate [cytosol] + H+ [cytosol]
   Genes: gntP or gntU or gntT or idnT

123. D-glucarate transport via proton symport, reversible (periplasm)
   D-Glucarate [periplasm] + H+ [periplasm] <=> D-Glucarate [cytosol] + H+ [cytosol]
   Genes: garP or gudP

124. D-glucuronate transport via proton symport, reversible (periplasm)
   D-Glucuronate [periplasm] + H+ [periplasm] <=> D-Glucuronate [cytosol] + H+ [cytosol]
   Genes: kdgT or exuT

125. D-glucose transport via ABC system (periplasm), EC 3.6.3.17
   ATP [cytosol] + H2O [cytosol] + D-Glucose [periplasm] => ADP [cytosol] + D-Glucose [cytosol] + H+ [cytosol] + Phosphate [cytosol]
   Genes: mglA and mglB and mglC

126. D-glucose transport via PEP:Pyr PTS (periplasm)
   Phosphoenolpyruvate [cytosol] + D-Glucose [periplasm] => D-Glucose 6-phosphate [cytosol] + Pyruvate [cytosol]
   Genes: (crr and malX and ptsH and ptsI) or (crr and ptsG and ptsH and ptsI) or (manX and manY and manZ and ptsH and ptsI)

127. D-glucose transport in via proton symport (periplasm)
   D-Glucose [periplasm] + H+ [periplasm] => D-Glucose [cytosol] + H+ [cytosol]
   Genes: galP

128. L-glutamine transport via ABC system (periplasm), EC 3.6.3.21
   ATP [cytosol] + H2O [cytosol] + L-Glutamine [periplasm] => ADP [cytosol] + L-Glutamine [cytosol] + H+ [cytosol] + Phosphate [cytosol]
   Genes: glnH and glnP and glnQ

129. L-glutamate transport via ABC system (periplasm), EC 3.6.3.21
   ATP [cytosol] + H2O [cytosol] + L-Glutamate [periplasm] => ADP [cytosol] + L-Glutamate [cytosol] + H+ [cytosol] + Phosphate [cytosol]
   Genes: gltI and gltJ and gltK and gltL

130. 4-aminobutyrate/glutamate antiport (periplasm)
   4-Aminobutanoate [cytosol] + L-Glutamate [periplasm] <=> L-Glutamate [cytosol] + 4-Aminobutanoate [periplasm]
   Genes: gadC

131. 4-aminobutyrate transport in via proton symport (periplasm)
   4-Aminobutanoate [periplasm] + H+ [periplasm] => 4-Aminobutanoate [cytosol] + H+ [cytosol]
   Genes: gabP

132. L-glutamate transport via proton symport, reversible (periplasm)
   L-Glutamate [periplasm] + H+ [periplasm] <=> L-Glutamate [cytosol] + H+ [cytosol]
   Genes: gltP

133. Na+/glutamate symport (periplasm)
   L-Glutamate [periplasm] + Sodium [periplasm] => L-Glutamate [cytosol] + Sodium [cytosol]
   Genes: gltS

134. Glyceraldehyde facilitated diffusion (periplasm)
   D-Glyceraldehyde [periplasm] <=> D-Glyceraldehyde [cytosol]
   Genes: glpF

135. sn-Glycerol 2-phosphate transport via ABC system (periplasm)
   ATP [cytosol] + H2O [cytosol] + Glycerol 2-phosphate [periplasm] => ADP [cytosol] + Glycerol 2-phosphate [cytosol] + H+ [cytosol] + Phosphate [cytosol]
   Genes: ugpA and ugpB and ugpC and ugpE

136. sn-Glycerol 3-phosphate transport via ABC system (periplasm), EC 3.6.3.20
   ATP [cytosol] + H2O [cytosol] + Glycerol 3-phosphate [periplasm] => ADP [cytosol] + Glycerol 3-phosphate [cytosol] + H+ [cytosol] + Phosphate [cytosol]
   Genes: ugpA and ugpB and ugpC and ugpE

137. Glycerol-3-phosphate : phosphate antiporter (periplasm)
   Phosphate [cytosol] + Glycerol 3-phosphate [periplasm] => Glycerol 3-phosphate [cytosol] + Phosphate [periplasm]
   Genes: glpT

138. D-glycerate transport via proton symport, reversible (periplasm)
   (R)-Glycerate [periplasm] + H+ [periplasm] <=> (R)-Glycerate [cytosol] + H+ [cytosol]
   Genes: gudP or garP

139. glycolate transport via proton symport, reversible (periplasm)
   Glycolate [periplasm] + H+ [periplasm] <=> Glycolate [cytosol] + H+ [cytosol]
   Genes: lldP or glcA

140. glycolate transport via sodium symport (periplasm)
   Glycolate [periplasm] + Sodium [periplasm] => Glycolate [cytosol] + Sodium [cytosol]
   Genes: actP

141. glycerol transport via channel (periplasm)
   Glycerol [cytosol] <=> Glycerol [periplasm]
   Genes: glpF (can also be spontaneous)

142. glycine transport in via proton symport (periplasm)
   Glycine [periplasm] + H+ [periplasm] => Glycine [cytosol] + H+ [cytosol]
   Genes: cycA or yeaV

143. glycine reversible transport via proton symport (periplasm)
   Glycine [periplasm] + H+ [periplasm] <=> Glycine [cytosol] + H+ [cytosol]

144. glycine transport in via sodium symport (periplasm)
   Glycine [periplasm] + Sodium [periplasm] => Glycine [cytosol] + Sodium [cytosol]
   Genes: yaaJ

145. guanosine transport in via proton symport (periplasm)
   Guanosine [periplasm] + H+ [periplasm] => Guanosine [cytosol] + H+ [cytosol]
   Genes: nupG

146. guanine transport in via proton symport (periplasm)
   Guanine [periplasm] + H+ [periplasm] => Guanine [cytosol] + H+ [cytosol]
   Genes: xanP

147. Guanine transport via diffusion (periplasm)
   Guanine [periplasm] <=> Guanine [cytosol]

148. H2O transport via diffusion (periplasm)
   H2O [periplasm] <=> H2O [cytosol]
   Genes: aqpZ (can also be spontaneous)

149. h2s transport (periplasm)
   Hydrogen sulfide [cytosol] => Hydrogen sulfide [periplasm]
   Genes: none (spontaneous)

150. hydrogen transport diffusion (periplasm)
   H2 [periplasm] <=> H2 [cytosol]
   Genes: none (spontaneous)

151. 3-hydroxycinnamic acid transport via proton symport, reversible (periplasm)
   3-hydroxycinnamic acid [periplasm] + H+ [periplasm] <=> 3-hydroxycinnamic acid [cytosol] + H+ [cytosol]
   Genes: mhpT

152. hexanoate transport via proton symport, reversible (periplasm)
   H+ [periplasm] + Hexanoate (n-C6:0) [periplasm] <=> H+ [cytosol] + Hexanoate (n-C6:0) [cytosol]
   Genes: atoE

153. L-histidine transport via ABC system (periplasm), EC 3.6.3.21
   ATP [cytosol] + H2O [cytosol] + L-Histidine [periplasm] => ADP [cytosol] + H+ [cytosol] + L-Histidine [cytosol] + Phosphate [cytosol]
   Genes: hisJ and hisM and hisP and hisQ

154. L-histidine reversible transport via proton symport (periplasm)
   H+ [periplasm] + L-Histidine [periplasm] <=> H+ [cytosol] + L-Histidine [cytosol]
   Genes: aroP

155. L-homoserineserine efflux via proton symport
   L-Homoserine [cytosol] + H+ [periplasm] => H+ [cytosol] + L-Homoserine [periplasm]
   Genes: rhtA or rhtB

156. 3-(3-hydroxyphenyl)propionate transport via proton symport, reversible (periplasm)
   3-(3-hydroxy-phenyl)propionate [periplasm] + H+ [periplasm] <=> 3-(3-hydroxy-phenyl)propionate [cytosol] + H+ [cytosol]
   Genes: mhpT

157. Hypoxanthine transport (periplasm)
   Hypoxanthine [periplasm] <=> Hypoxanthine [cytosol]

158. L-idonate transport via proton symport, reversible (periplasm), EC 3.6.3
   H+ [periplasm] + L-Idonate [periplasm] <=> H+ [cytosol] + L-Idonate [cytosol]
   Genes: idnT

159. L-isoleucine transport via ABC system (periplasm)
   ATP [cytosol] + H2O [cytosol] + L-Isoleucine [periplasm] => ADP [cytosol] + H+ [cytosol] + L-Isoleucine [cytosol] + Phosphate [cytosol]
   Genes: livF and livG and livH and livJ and livM

160. L-isoleucine reversible transport via proton symport (periplasm)
   H+ [periplasm] + L-Isoleucine [periplasm] <=> H+ [cytosol] + L-Isoleucine [cytosol]
   Genes: brnQ

161. inosine transport in via proton symport (periplasm)
   H+ [periplasm] + Inosine [periplasm] => H+ [cytosol] + Inosine [cytosol]
   Genes: nupG

162. inosine transport in via proton symport, reversible (periplasm)
   H+ [periplasm] + Inosine [periplasm] <=> H+ [cytosol] + Inosine [cytosol]
   Genes: xapB